D-galacturonate degradation I in Roseicyclus elongatus
Subsystem of Roseibacterium-elongatum (paromita98/RECONSTRUCTION-OF-GENOME-SCALE-METABOLIC-MODEL), a genome-scale metabolic model of Roseicyclus elongatus. It holds 3 reactions and 1 gene.

- 2-Dehydro-3-deoxy-D-galactonate 6-phosphate ⇌ Pyruvate + Glyceraldehyde3-phosphate in the cytosol. 2-dehydro-3-deoxy-D-galactonate-6-phosphate D-glyceraldehyde-3-phosphate-lyase (pyruvate-forming) (EC 4.1.2.55, 4.1.2.14), no gene assigned.
- 2-Keto-3-deoxy-6-phosphogluconate ⇌ Pyruvate + Glyceraldehyde3-phosphate in the cytosol. 2-dehydro-3-deoxy-D-gluconate-6-phosphate D-glyceraldehyde-3-phosphate-lyase (EC 4.1.2.55, 4.1.2.14), no gene assigned.
- (2R)-2-hydroxy-4-oxopentanedioate ⇌ Pyruvate + Glyoxalate in the cytosol. D-4-Hydroxy-2-oxoglutarate glyoxylate-lyase (EC 4.1.1.112, 4.1.1.3, 7.2.4.2), encoded by NZ_CP004372_1_3317902_3321339.